A KEGG organism pathway
Organism: Thiohalocapsa sp. PB-PSB1 (Prokaryotes > Bacteria > other Gammaproteobacteria > Thiohalocapsa) (part 3 of 8)
Genes are placed on KEGG's reference pathway by orthology. The organism may not use every step.

Reaction sequence 21
Step 1: D-Fructose 6-phosphate <=> D-Glucosamine 6-phosphate. L-Glutamine + D-Fructose 6-phosphate <=> L-Glutamate + D-Glucosamine 6-phosphate (R00768, EC 2.6.1.16). Catalysed by glutamine---fructose-6-phosphate transaminase (isomerizing): glmS (N838_02175).
Step 2: D-Glucosamine 6-phosphate <=> alpha-D-Glucosamine 1-phosphate. alpha-D-Glucosamine 1-phosphate <=> D-Glucosamine 6-phosphate (R02060, EC 5.4.2.10). Catalysed by phosphoglucosamine mutase: glmM (N838_04195).
Step 3: alpha-D-Glucosamine 1-phosphate <=> N-Acetyl-alpha-D-glucosamine 1-phosphate. Acetyl-CoA + alpha-D-Glucosamine 1-phosphate <=> CoA + N-Acetyl-alpha-D-glucosamine 1-phosphate (R05332, EC 2.3.1.157). Catalysed by bifunctional UDP-N-acetylglucosamine pyrophosphorylase / glucosamine-1-phosphate N-acetyltransferase: glmU (N838_02170).
Step 4: N-Acetyl-alpha-D-glucosamine 1-phosphate <=> UDP-N-acetyl-alpha-D-glucosamine. UTP + N-Acetyl-alpha-D-glucosamine 1-phosphate <=> Diphosphate + UDP-N-acetyl-alpha-D-glucosamine (R00416, EC 2.7.7.23). Catalysed by bifunctional UDP-N-acetylglucosamine pyrophosphorylase / glucosamine-1-phosphate N-acetyltransferase: glmU.
Step 5: UDP-N-acetyl-alpha-D-glucosamine <=> UDP-N-acetyl-3-(1-carboxyvinyl)-D-glucosamine. Phosphoenolpyruvate + UDP-N-acetyl-alpha-D-glucosamine <=> UDP-N-acetyl-3-(1-carboxyvinyl)-D-glucosamine + Orthophosphate (R00660, EC 2.5.1.7). Catalysed by UDP-N-acetylglucosamine 1-carboxyvinyltransferase: murA (N838_26110).
Step 6: UDP-N-acetyl-3-(1-carboxyvinyl)-D-glucosamine <=> UDP-N-acetylmuramate. UDP-N-acetylmuramate + NAD+ <=> UDP-N-acetyl-3-(1-carboxyvinyl)-D-glucosamine + NADH + H+ (R03191, EC 1.3.1.98). Catalysed by UDP-N-acetylmuramate dehydrogenase: murB (N838_27370). Alternatively: UDP-N-acetylmuramate + NADP+ <=> UDP-N-acetyl-3-(1-carboxyvinyl)-D-glucosamine + NADPH + H+ (R03192, EC 1.3.1.98). Catalysed by UDP-N-acetylmuramate dehydrogenase: murB.

Reaction sequence 22
Step 1: Chorismate <=> Anthranilate. Chorismate + Ammonia <=> Anthranilate + Pyruvate + H2O (R00985, EC 4.1.3.27). Catalysed by anthranilate synthase component I: N838_32865; anthranilate synthase component II: N838_30675. Alternatively: Chorismate + L-Glutamine <=> Anthranilate + Pyruvate + L-Glutamate (R00986, EC 4.1.3.27). Catalysed by anthranilate synthase component I: N838_32865; anthranilate synthase component II: N838_30675.
Step 2: Anthranilate <=> N-(5-Phospho-D-ribosyl)anthranilate. N-(5-Phospho-D-ribosyl)anthranilate + Diphosphate <=> Anthranilate + 5-Phospho-alpha-D-ribose 1-diphosphate (R01073, EC 2.4.2.18). Catalysed by anthranilate phosphoribosyltransferase: trpD (N838_30680).
Step 3: N-(5-Phospho-D-ribosyl)anthranilate <=> 1-(2-Carboxyphenylamino)-1-deoxy-D-ribulose 5-phosphate (R03509, EC 5.3.1.24). Catalysed by phosphoribosylanthranilate isomerase: N838_17630.
Step 4: 1-(2-Carboxyphenylamino)-1-deoxy-D-ribulose 5-phosphate <=> Indoleglycerol phosphate. 1-(2-Carboxyphenylamino)-1-deoxy-D-ribulose 5-phosphate <=> Indoleglycerol phosphate + CO2 + H2O (R03508, EC 4.1.1.48). Catalysed by indole-3-glycerol phosphate synthase: trpC (N838_30685).
Step 5: Indoleglycerol phosphate <=> L-Tryptophan. L-Serine + Indoleglycerol phosphate <=> L-Tryptophan + D-Glyceraldehyde 3-phosphate + H2O (R02722, EC 4.2.1.20). Catalysed by tryptophan synthase alpha chain: N838_17620; tryptophan synthase beta chain: trpB (N838_17625).

Reaction sequence 23
Step 1: L-Glutamate <=> N-Acetyl-L-glutamate. Acetyl-CoA + L-Glutamate <=> CoA + N-Acetyl-L-glutamate (R00259, EC 2.3.1.1). Catalysed by glutamate N-acetyltransferase / amino-acid N-acetyltransferase: argJ (N838_27415); amino-acid N-acetyltransferase: argA (N838_20020).
Step 2: N-Acetyl-L-glutamate <=> N-Acetyl-L-glutamate 5-phosphate. ATP + N-Acetyl-L-glutamate <=> ADP + N-Acetyl-L-glutamate 5-phosphate (R02649, EC 2.7.2.8). Catalysed by acetylglutamate kinase: argB (N838_22230).
Step 3: N-Acetyl-L-glutamate 5-phosphate <=> N-Acetyl-L-glutamate 5-semialdehyde. N-Acetyl-L-glutamate 5-semialdehyde + Orthophosphate + NADP+ <=> N-Acetyl-L-glutamate 5-phosphate + NADPH + H+ (R03443, EC 1.2.1.38). Catalysed by N-acetyl-gamma-glutamyl-phosphate reductase: N838_29820.
Step 4: N-Acetyl-L-glutamate 5-semialdehyde <=> N-Acetylornithine. N-Acetylornithine + 2-Oxoglutarate <=> N-Acetyl-L-glutamate 5-semialdehyde + L-Glutamate (R02283, EC 2.6.1.11). Catalysed by acetylornithine/N-succinyldiaminopimelate aminotransferase: N838_06945.
Step 5: N-Acetylornithine <=> L-Ornithine. N-Acetylornithine + H2O <=> Acetate + L-Ornithine (R00669, EC 3.5.1.16). Catalysed by acetylornithine deacetylase: argE (N838_28450). Alternatively: N-Acetylornithine + L-Glutamate <=> L-Ornithine + N-Acetyl-L-glutamate (R02282, EC 2.3.1.35). Catalysed by glutamate N-acetyltransferase / amino-acid N-acetyltransferase: argJ.

Reaction sequence 24 (genes listed for only part of it)
Step 1: Geranylgeranyl diphosphate <=> Prephytoene diphosphate. 2 Geranylgeranyl diphosphate <=> Diphosphate + Prephytoene diphosphate (R02065, EC 2.5.1.32). Catalysed by 15-cis-phytoene synthase: N838_16695, N838_27110.
Step 2: Prephytoene diphosphate <=> 15-cis-Phytoene. Prephytoene diphosphate <=> Diphosphate + 15-cis-Phytoene (R04218, EC 2.5.1.32). Catalysed by 15-cis-phytoene synthase: N838_16695, N838_27110.
Step 3: 15-cis-Phytoene <=> 15,9'-dicis-Phytofluene. Reaction R09653. No gene is listed for this step.
Step 4: 15,9'-dicis-Phytofluene <=> 9,15,9'-tricis-zeta-Carotene. Reaction R09654. No gene is listed for this step.
Step 5: 9,15,9'-tricis-zeta-Carotene <=> 9,9'-dicis-zeta-Carotene. Reaction R09655. No gene is listed for this step.
Step 6: 9,9'-dicis-zeta-Carotene <=> 7,9,9'-tricis-Neurosporene. Reaction R09656. No gene is listed for this step.
Step 7: 7,9,9'-tricis-Neurosporene <=> 7,9,7',9'-tetracis-Lycopene. Reaction R09658. No gene is listed for this step.
Step 8: 7,9,7',9'-tetracis-Lycopene <=> Lycopene. Reaction R07512. No gene is listed for this step.
Step 9: From the product of step 2: 15-cis-Phytoene <=> all-trans-Phytofluene. 15-cis-Phytoene + Acceptor <=> all-trans-Phytofluene + Reduced acceptor (R09692, EC 1.3.99.28, 1.3.99.29, 1.3.99.31). Catalysed by phytoene desaturase: N838_27115.
Step 10: all-trans-Phytofluene <=> all-trans-zeta-Carotene. all-trans-Phytofluene + Acceptor <=> all-trans-zeta-Carotene + Reduced acceptor (R04787, EC 1.3.99.28, 1.3.99.29, 1.3.99.31). Catalysed by phytoene desaturase: N838_27115.
Step 11: all-trans-zeta-Carotene <=> all-trans-Neurosporene. all-trans-zeta-Carotene + Reduced acceptor + Oxygen <=> all-trans-Neurosporene + 2 H2O + Acceptor (R04798, EC 1.3.99.26, 1.3.99.28, 1.3.99.31). Catalysed by phytoene desaturase: N838_27115.
Step 12: all-trans-Neurosporene <=> Lycopene. all-trans-Neurosporene + Reduced acceptor + Oxygen <=> Lycopene + Acceptor + 2 H2O (R04800, EC 1.3.99.26, 1.3.99.31). Catalysed by phytoene desaturase: N838_27115.

Reaction sequence 25
Step 1: Lycopene <=> 1-Hydroxy-1,2-dihydrolycopene. Lycopene + H2O <=> 1-Hydroxy-1,2-dihydrolycopene (R07519, EC 4.2.1.131). Catalysed by carotenoid 1,2-hydratase: N838_12470, N838_26735.
Step 2: 1-Hydroxy-1,2-dihydrolycopene <=> 3,4-Dehydrorhodopin. 1-Hydroxy-1,2-dihydrolycopene + Acceptor <=> 3,4-Dehydrorhodopin + Reduced acceptor (R07520, EC 1.3.99.27). Catalysed by 1-hydroxycarotenoid 3,4-desaturase: crtI (N838_26740).
Step 3: 3,4-Dehydrorhodopin <=> Anhydrorhodovibrin. 3,4-Dehydrorhodopin + S-Adenosyl-L-methionine <=> Anhydrorhodovibrin + S-Adenosyl-L-homocysteine (R07521, EC 2.1.1.210). Catalysed by demethylspheroidene O-methyltransferase: N838_12385.
Step 4: Anhydrorhodovibrin <=> Rhodovibrin. Anhydrorhodovibrin + H2O <=> Rhodovibrin (R07522, EC 4.2.1.131). Catalysed by carotenoid 1,2-hydratase: N838_12470, N838_26735.
Step 5: Rhodovibrin <=> Hydroxyspirilloxanthin (R07523, EC 1.3.99.27). Catalysed by 1-hydroxycarotenoid 3,4-desaturase: crtI.
Step 6: Hydroxyspirilloxanthin <=> Spirilloxanthin. Hydroxyspirilloxanthin + S-Adenosyl-L-methionine <=> Spirilloxanthin + S-Adenosyl-L-homocysteine (R07524, EC 2.1.1.210). Catalysed by demethylspheroidene O-methyltransferase: N838_12385.

Reaction sequence 26
Step 1: IMP <=> Xanthosine 5'-phosphate. IMP + NAD+ + H2O <=> Xanthosine 5'-phosphate + NADH + H+ (R01130, EC 1.1.1.205). Catalysed by IMP dehydrogenase: guaB (N838_30355).
Step 2: Xanthosine 5'-phosphate <=> GMP. ATP + Xanthosine 5'-phosphate + Ammonia <=> AMP + Diphosphate + GMP (R01230, EC 6.3.5.2). Catalysed by GMP synthase (glutamine-hydrolysing): guaA (N838_30360). Alternatively: ATP + Xanthosine 5'-phosphate + L-Glutamine + H2O <=> AMP + Diphosphate + GMP + L-Glutamate (R01231, EC 6.3.5.2). Catalysed by GMP synthase (glutamine-hydrolysing): guaA.
Step 3: GMP <=> GDP. ATP + GMP <=> ADP + GDP (R00332, EC 2.7.4.8). Catalysed by guanylate kinase: gmk (N838_22180).
Step 4: GDP <=> GTP. ATP + GDP <=> ADP + GTP (R00330, EC 2.7.4.6). Catalysed by nucleoside-diphosphate kinase: ndk.

Reaction sequence 27
Step 1: L-Aspartate <=> Iminoaspartate. L-Aspartate + Oxygen <=> Iminoaspartate + Hydrogen peroxide (R00481, EC 1.4.3.16). Catalysed by L-aspartate oxidase: nadB (N838_18520).
Step 2: Iminoaspartate <=> Quinolinate. Quinolinate + 2 H2O + Orthophosphate <=> Iminoaspartate + Glycerone phosphate (R04292, EC 2.5.1.72). Catalysed by quinolinate synthase: nadA (N838_17575).
Step 3: Quinolinate <=> Nicotinate D-ribonucleotide. Nicotinate D-ribonucleotide + Diphosphate + CO2 <=> Quinolinate + 5-Phospho-alpha-D-ribose 1-diphosphate (R03348, EC 2.4.2.19). Catalysed by nicotinate-nucleotide pyrophosphorylase (carboxylating): N838_22615.
Step 4: Nicotinate D-ribonucleotide <=> Deamino-NAD+. ATP + Nicotinate D-ribonucleotide <=> Diphosphate + Deamino-NAD+ (R03005, EC 2.7.7.18). Catalysed by nicotinate-nucleotide adenylyltransferase: nadD (N838_30190).
Step 5: Deamino-NAD+ <=> NAD+. ATP + Deamino-NAD+ + L-Glutamine + H2O <=> AMP + Diphosphate + NAD+ + L-Glutamate (R00257, EC 6.3.5.1). Catalysed by NAD+ synthase (glutamine-hydrolysing): N838_28655.

Reaction sequence 28
Step 1: Pantothenate <=> D-4'-Phosphopantothenate. ATP + Pantothenate <=> ADP + D-4'-Phosphopantothenate (R03018, EC 2.7.1.33). Catalysed by type III pantothenate kinase: N838_28350.
Step 2: D-4'-Phosphopantothenate <=> (R)-4'-Phosphopantothenoyl-L-cysteine. CTP + D-4'-Phosphopantothenate + L-Cysteine <=> CMP + Diphosphate + (R)-4'-Phosphopantothenoyl-L-cysteine (R04231, EC 6.3.2.5). Catalysed by phosphopantothenoylcysteine decarboxylase / phosphopantothenate---cysteine ligase: coaBC (N838_22240).
Step 3: (R)-4'-Phosphopantothenoyl-L-cysteine <=> Pantetheine 4'-phosphate. (R)-4'-Phosphopantothenoyl-L-cysteine <=> Pantetheine 4'-phosphate + CO2 (R03269, EC 4.1.1.36). Catalysed by phosphopantothenoylcysteine decarboxylase / phosphopantothenate---cysteine ligase: coaBC.
Step 4: Pantetheine 4'-phosphate <=> Dephospho-CoA. ATP + Pantetheine 4'-phosphate <=> Diphosphate + Dephospho-CoA (R03035, EC 2.7.7.3). Catalysed by pantetheine-phosphate adenylyltransferase: coaD (N838_22515).
Step 5: Dephospho-CoA <=> CoA. ATP + Dephospho-CoA <=> ADP + CoA (R00130, EC 2.7.1.24). Catalysed by dephospho-CoA kinase: N838_02110.

Reaction sequence 29
Step 1: Pimeloyl-[acyl-carrier protein] <=> 8-Amino-7-oxononanoate. Pimeloyl-[acyl-carrier protein] + L-Alanine <=> 8-Amino-7-oxononanoate + Acyl-carrier protein + CO2 (R10124, EC 2.3.1.47). Catalysed by 8-amino-7-oxononanoate synthase: N838_03385, N838_03395, bioF (N838_27615).
Step 2: New starting compound: Pimeloyl-CoA <=> 8-Amino-7-oxononanoate. Pimeloyl-CoA + L-Alanine <=> 8-Amino-7-oxononanoate + CoA + CO2 (R03210, EC 2.3.1.47). Catalysed by 8-amino-7-oxononanoate synthase: N838_03385, N838_03395, bioF.
Step 3: 8-Amino-7-oxononanoate <=> 7,8-Diaminononanoate. S-Adenosyl-L-methionine + 8-Amino-7-oxononanoate <=> S-Adenosyl-4-methylthio-2-oxobutanoate + 7,8-Diaminononanoate (R03231, EC 2.6.1.62). Catalysed by adenosylmethionine---8-amino-7-oxononanoate aminotransferase: bioA (N838_20285).
Step 4: 7,8-Diaminononanoate <=> Dethiobiotin. ATP + 7,8-Diaminononanoate + CO2 <=> ADP + Orthophosphate + Dethiobiotin (R03182, EC 6.3.3.3). Catalysed by dethiobiotin synthetase: bioD (N838_27630).
Step 5: Dethiobiotin <=> Biotin. Dethiobiotin + Sulfur donor + 2 S-Adenosyl-L-methionine + 2 e- + 2 H+ <=> Biotin + 2 L-Methionine + 2 5'-Deoxyadenosine (R01078, EC 2.8.1.6). Catalysed by biotin synthase: hydE (N838_16300), bioB (N838_27610).

Reaction sequence 30
Step 1: GTP <=> (8S)-3',8-Cyclo-7,8-dihydroguanosine 5'-triphosphate. GTP + S-Adenosyl-L-methionine + Reduced acceptor <=> (8S)-3',8-Cyclo-7,8-dihydroguanosine 5'-triphosphate + 5'-Deoxyadenosine + L-Methionine + Acceptor (R09394, EC 4.1.99.22). Catalysed by GTP 3',8-cyclase: moaA (N838_07685).
Step 2: (8S)-3',8-Cyclo-7,8-dihydroguanosine 5'-triphosphate <=> Precursor Z. (8S)-3',8-Cyclo-7,8-dihydroguanosine 5'-triphosphate + H2O <=> Precursor Z + Diphosphate (R11372, EC 4.6.1.17). Catalysed by cyclic pyranopterin monophosphate synthase: moaC (N838_24205).
Step 3: Precursor Z <=> Molybdopterin. Precursor Z + 2 Thiocarboxy-[sulfur-carrier protein] <=> Molybdopterin + 2 Sulfur-carrier protein (R09395, EC 2.8.1.12). Catalysed by molybdopterin synthase catalytic subunit: N838_20725.
Step 4: Molybdopterin <=> Adenylated molybdopterin. ATP + Molybdopterin <=> Diphosphate + Adenylated molybdopterin (R09726, EC 2.7.7.75). Catalysed by molybdopterin adenylyltransferase: moaB (N838_19075).
Step 5: Adenylated molybdopterin <=> Molybdoenzyme molybdenum cofactor. Adenylated molybdopterin + Molybdate <=> Molybdoenzyme molybdenum cofactor + AMP + H2O (R09735, EC 2.10.1.1). Catalysed by molybdopterin molybdotransferase: N838_19080.

Reaction sequence 31
Step 1: D-Fructose 6-phosphate <=> D-Mannose 6-phosphate. D-Mannose 6-phosphate <=> D-Fructose 6-phosphate (R00772, EC 5.3.1.8). Catalysed by mannose-6-phosphate isomerase: manA (N838_10160); mannose-1-phosphate guanylyltransferase / mannose-6-phosphate isomerase: N838_07445.
Step 2: D-Mannose 6-phosphate <=> D-Mannose 1-phosphate (R01818, EC 5.4.2.8). Catalysed by phosphomannomutase: N838_24345; phosphomannomutase / phosphoglucomutase: N838_22235.
Step 3: D-Mannose 1-phosphate <=> GDP-mannose. GTP + D-Mannose 1-phosphate <=> Diphosphate + GDP-mannose (R00885, EC 2.7.7.13). Catalysed by mannose-1-phosphate guanylyltransferase / mannose-6-phosphate isomerase: N838_07445.
Step 4: GDP-mannose <=> GDP-4-dehydro-6-deoxy-D-mannose. GDP-mannose <=> GDP-4-dehydro-6-deoxy-D-mannose + H2O (R00888, EC 4.2.1.47). Catalysed by GDPmannose 4,6-dehydratase: gmd (N838_08990).
Step 5: GDP-4-dehydro-6-deoxy-D-mannose <=> GDP-4-amino-4,6-dideoxy-alpha-D-mannose. GDP-4-amino-4,6-dideoxy-alpha-D-mannose + 2-Oxoglutarate <=> GDP-4-dehydro-6-deoxy-D-mannose + L-Glutamate (R10460, EC 2.6.1.102). Catalysed by perosamine synthetase: N838_20425.

Reaction sequence 32
Step 1: Lycopene <=> gamma-Carotene (R05341, EC 5.5.1.19). Catalysed by lycopene beta-cyclase: crtY (N838_26825).
Step 2: gamma-Carotene <=> 1'-Hydroxy-gamma-carotene. gamma-Carotene + H2O <=> 1'-Hydroxy-gamma-carotene (R07516, EC 4.2.1.131). Catalysed by carotenoid 1,2-hydratase: N838_12470, N838_26735.
Step 3: 1'-Hydroxy-gamma-carotene <=> 1'-Hydroxy-1',2'-dihydro-beta,psi-caroten-4'-one (R12752). Catalysed by 1'-hydroxy-gamma-carotene C-4' ketolase: crtI (N838_26745).
Step 4: 1'-Hydroxy-1',2'-dihydro-beta,psi-caroten-4'-one <=> Thiothece-474. 1'-Hydroxy-1',2'-dihydro-beta,psi-caroten-4'-one + S-Adenosyl-L-methionine <=> Thiothece-474 + S-Adenosyl-L-homocysteine (R12753, EC 2.1.1.210). Catalysed by demethylspheroidene O-methyltransferase: N838_12385.
Step 5: Thiothece-474 <=> Okenone. Thiothece-474 + 2 Acceptor <=> Okenone + 2 Reduced acceptor (R07849, EC 1.3.99.40). Catalysed by carotenoid chi-ring synthase: N838_26820.

Reaction sequence 33
Step 1: IMP <=> N6-(1,2-Dicarboxyethyl)-AMP. GTP + IMP + L-Aspartate <=> GDP + Orthophosphate + N6-(1,2-Dicarboxyethyl)-AMP (R01135, EC 6.3.4.4). Catalysed by adenylosuccinate synthase: N838_04015.
Step 2: N6-(1,2-Dicarboxyethyl)-AMP <=> AMP. N6-(1,2-Dicarboxyethyl)-AMP <=> Fumarate + AMP (R01083, EC 4.3.2.2). Catalysed by adenylosuccinate lyase: purB.
Step 3: AMP <=> ADP. ATP + AMP <=> 2 ADP (R00127, EC 2.7.4.3). Catalysed by adenylate kinase: adk (N838_15635).
Step 4: ADP <=> ATP. ATP + NDP <=> ADP + Nucleoside triphosphate (R00331, EC 2.7.4.6). Catalysed by nucleoside-diphosphate kinase: ndk.

Reaction sequence 34
Step 1: D-Ribulose 5-phosphate <=> D-Arabinose 5-phosphate. D-Arabinose 5-phosphate <=> D-Ribulose 5-phosphate (R01530, EC 5.3.1.13). Catalysed by arabinose-5-phosphate isomerase: N838_32785.
Step 2: D-Arabinose 5-phosphate <=> 3-Deoxy-D-manno-octulosonate 8-phosphate. 3-Deoxy-D-manno-octulosonate 8-phosphate + Orthophosphate <=> Phosphoenolpyruvate + D-Arabinose 5-phosphate + H2O (R03254, EC 2.5.1.55). Catalysed by 2-dehydro-3-deoxyphosphooctonate aldolase (KDO 8-P synthase): kdsA (N838_25725).
Step 3: 3-Deoxy-D-manno-octulosonate 8-phosphate <=> 3-Deoxy-D-manno-octulosonate. 3-Deoxy-D-manno-octulosonate 8-phosphate + H2O <=> 3-Deoxy-D-manno-octulosonate + Orthophosphate (R03350, EC 3.1.3.45). Catalysed by 3-deoxy-D-manno-octulosonate 8-phosphate phosphatase (KDO 8-P phosphatase): kdsC (N838_26145).
Step 4: 3-Deoxy-D-manno-octulosonate <=> CMP-3-deoxy-D-manno-octulosonate. CTP + 3-Deoxy-D-manno-octulosonate <=> Diphosphate + CMP-3-deoxy-D-manno-octulosonate (R03351, EC 2.7.7.38). Catalysed by 3-deoxy-manno-octulosonate cytidylyltransferase (CMP-KDO synthetase): kdsB (N838_13320).

Reaction sequence 35
Step 1: Pyruvate <=> (R)-2-Methylmalate. Acetyl-CoA + Pyruvate + H2O <=> (R)-2-Methylmalate + CoA (R07399, EC 2.3.3.21). Catalysed by (R)-citramalate synthase: N838_31175.
Step 2: (R)-2-Methylmalate <=> 2-Methylmaleate. (R)-2-Methylmalate <=> 2-Methylmaleate + H2O (R03896, EC 4.2.1.35). Catalysed by 3-isopropylmalate/(R)-2-methylmalate dehydratase large subunit: leuC (N838_17660); 3-isopropylmalate/(R)-2-methylmalate dehydratase small subunit: leuD (N838_17655).
Step 3: 2-Methylmaleate <=> D-erythro-3-Methylmalate. 2-Methylmaleate + H2O <=> D-erythro-3-Methylmalate (R03898, EC 4.2.1.35). Catalysed by 3-isopropylmalate/(R)-2-methylmalate dehydratase large subunit: leuC; 3-isopropylmalate/(R)-2-methylmalate dehydratase small subunit: leuD.
Step 4: D-erythro-3-Methylmalate <=> 2-Oxobutanoate. 2-Oxobutanoate + CO2 + NADH + H+ <=> D-erythro-3-Methylmalate + NAD+ (R00994, EC 1.1.1.85). Catalysed by 3-isopropylmalate dehydrogenase: leuB (N838_17650).

Reaction sequence 36
Step 1: Glycine + Lipoylprotein <=> [Protein]-S8-aminomethyldihydrolipoyllysine + CO2 (R03425, EC 1.4.4.2). Catalysed by glycine cleavage system P protein (glycine dehydrogenase) subunit 1: gcvPA (N838_19055); glycine cleavage system P protein (glycine dehydrogenase) subunit 2: gcvPB (N838_19065).
Step 2: [Protein]-S8-aminomethyldihydrolipoyllysine + Tetrahydrofolate <=> Dihydrolipoylprotein + 5,10-Methylenetetrahydrofolate + Ammonia (R04125, EC 2.1.2.10). Catalysed by glycine cleavage system T protein (aminomethyltransferase): gcvT (N838_19040).
Step 3: Dihydrolipoylprotein <=> Lipoylprotein. Dihydrolipoylprotein + NAD+ <=> Lipoylprotein + NADH + H+ (R03815, EC 1.8.1.4). Catalysed by dihydrolipoyl dehydrogenase: lpdA, N838_20860.
Step 4: From the substrate of step 2: Glycine + Tetrahydrofolate <=> Ammonia + 5,10-Methylenetetrahydrofolate. Glycine + Tetrahydrofolate + NAD+ <=> 5,10-Methylenetetrahydrofolate + Ammonia + CO2 + NADH + H+ (R01221, EC 1.4.1.27). Catalysed by glycine cleavage system P protein (glycine dehydrogenase) subunit 1: gcvPA; glycine cleavage system P protein (glycine dehydrogenase) subunit 2: gcvPB; dihydrolipoyl dehydrogenase: lpdA, N838_20860; glycine cleavage system T protein (aminomethyltransferase): gcvT; glycine cleavage system H protein: gcvH (N838_19050).

Reaction sequence 37
Step 1: 3-Methyl-2-oxobutanoic acid + Acetyl-CoA <=> alpha-Isopropylmalate. alpha-Isopropylmalate + CoA <=> Acetyl-CoA + 3-Methyl-2-oxobutanoic acid + H2O (R01213, EC 2.3.3.13). Catalysed by 2-isopropylmalate synthase: leuA (N838_03690), N838_30765.
Step 2: alpha-Isopropylmalate => (2R,3S)-3-Isopropylmalate. alpha-Isopropylmalate <=> 2-Isopropylmaleate + H2O (R03968, EC 4.2.1.33). Catalysed by 3-isopropylmalate/(R)-2-methylmalate dehydratase large subunit: leuC; 3-isopropylmalate/(R)-2-methylmalate dehydratase small subunit: leuD. Then: (2R,3S)-3-Isopropylmalate <=> 2-Isopropylmaleate + H2O (R04001, EC 4.2.1.33). Catalysed by 3-isopropylmalate/(R)-2-methylmalate dehydratase large subunit: leuC; 3-isopropylmalate/(R)-2-methylmalate dehydratase small subunit: leuD.
Step 3: (2R,3S)-3-Isopropylmalate <=> 4-Methyl-2-oxopentanoate. (2R,3S)-3-Isopropylmalate + NAD+ <=> (2S)-2-Isopropyl-3-oxosuccinate + NADH + H+ (R04426, EC 1.1.1.85). Catalysed by 3-isopropylmalate dehydrogenase: leuB. Then: 4-Methyl-2-oxopentanoate + CO2 <=> (2S)-2-Isopropyl-3-oxosuccinate (R01652). Non-enzymatic.

Reaction sequence 38 (genes listed for only part of it)
Step 1: Acetyl-CoA <=> Malonyl-CoA. ATP + Acetyl-CoA + HCO3- <=> ADP + Orthophosphate + Malonyl-CoA (R00742, EC 6.4.1.2). Catalysed by acetyl-CoA carboxylase, biotin carboxylase subunit: accC (N838_16765); acetyl-CoA carboxylase carboxyl transferase subunit alpha: accA (N838_04850); acetyl-CoA carboxylase carboxyl transferase subunit beta: N838_17615; acetyl-CoA carboxylase biotin carboxyl carrier protein: N838_16770.
Step 2: Malonyl-CoA <=> Malonyl-[acyl-carrier protein]. Malonyl-CoA + Acyl-carrier protein <=> CoA + Malonyl-[acyl-carrier protein] (R01626, EC 2.3.1.39). Catalysed by [acyl-carrier-protein] S-malonyltransferase: fabD (N838_04045).
Step 3: From the substrate of step 1: Acetyl-CoA <=> Acetyl-[acyl-carrier protein]. Reaction R01624. No gene is listed for this step.
Step 4: Acetyl-[acyl-carrier protein] + Malonyl-[acyl-carrier protein] <=> Acetoacetyl-[acp]. Reaction R04355 (N838_16585, fabF), as in step 1 of reaction sequence 1.
Alternative to steps 3-4: Acetyl-CoA + Malonyl-[acyl-carrier protein] <=> Acetoacetyl-[acp]. Acetyl-CoA + Malonyl-[acyl-carrier protein] <=> Acetoacetyl-[acp] + CoA + CO2 (R10707, EC 2.3.1.180). Catalysed by 3-oxoacyl-[acyl-carrier-protein] synthase III: N838_04040.

Reaction sequence 39
Step 1: Pyruvate + Thiamin diphosphate => 2-(alpha-Hydroxyethyl)thiamine diphosphate. Pyruvate + Thiamin diphosphate <=> 2-(alpha-Hydroxyethyl)thiamine diphosphate + CO2 (R00014, EC 1.2.4.1, 2.2.1.6). Catalysed by pyruvate dehydrogenase E1 component: aceE (N838_15025); acetolactate synthase I/II/III large subunit: ilvB, N838_20595; acetolactate synthase I/III small subunit: ilvN.
Step 2: 2-(alpha-Hydroxyethyl)thiamine diphosphate + Enzyme N6-(lipoyl)lysine <=> [Dihydrolipoyllysine-residue acetyltransferase] S-acetyldihydrolipoyllysine + Thiamin diphosphate (R03270, EC 1.2.4.1). Catalysed by pyruvate dehydrogenase E1 component: aceE.
Step 3: [Dihydrolipoyllysine-residue acetyltransferase] S-acetyldihydrolipoyllysine => Acetyl-CoA + Enzyme N6-(dihydrolipoyl)lysine. Acetyl-CoA + Enzyme N6-(dihydrolipoyl)lysine <=> CoA + [Dihydrolipoyllysine-residue acetyltransferase] S-acetyldihydrolipoyllysine (R02569, EC 2.3.1.12). Catalysed by pyruvate dehydrogenase E2 component (dihydrolipoyllysine-residue acetyltransferase): aceF (N838_15020).
Alternative to steps 1-3: Pyruvate <=> Acetyl-CoA. Pyruvate + CoA + NAD+ <=> Acetyl-CoA + CO2 + NADH + H+ (R00209, EC 1.2.1.104). Catalysed by pyruvate dehydrogenase E1 component: aceE; dihydrolipoyl dehydrogenase: lpdA, N838_20860; pyruvate dehydrogenase E2 component (dihydrolipoyllysine-residue acetyltransferase): aceF. Alternatively: 2 Reduced ferredoxin + Acetyl-CoA + CO2 + 2 H+ <=> 2 Oxidized ferredoxin + Pyruvate + CoA (R01196, EC 1.2.7.1, 1.2.7.11). Catalysed by 2-oxoglutarate/2-oxoacid ferredoxin oxidoreductase subunit alpha: N838_17275, N838_24170; 2-oxoglutarate/2-oxoacid ferredoxin oxidoreductase subunit beta: N838_17270, N838_24165; pyruvate-ferredoxin/flavodoxin oxidoreductase: nifJ (N838_16855), N838_17255. Alternatively: Pyruvate + CoA + Oxidized flavodoxin <=> Acetyl-CoA + CO2 + Reduced flavodoxin (R10866, EC 1.2.8.1). Catalysed by pyruvate-ferredoxin/flavodoxin oxidoreductase: nifJ, N838_17255.
Step 4: Enzyme N6-(dihydrolipoyl)lysine <=> Enzyme N6-(lipoyl)lysine. Reaction R07618 (lpdA, N838_20860), as in step 6 of reaction sequence 2.

Reaction sequence 40
Step 1: D-Glucose 1-phosphate <=> dTDP-glucose. dTTP + D-Glucose 1-phosphate <=> Diphosphate + dTDP-glucose (R02328, EC 2.7.7.24). Catalysed by glucose-1-phosphate thymidylyltransferase: rfbA (N838_26445).
Step 2: dTDP-glucose <=> dTDP-4-oxo-6-deoxy-D-glucose. dTDP-glucose <=> dTDP-4-oxo-6-deoxy-D-glucose + H2O (R06513, EC 4.2.1.46). Catalysed by dTDP-glucose 4,6-dehydratase: rfbB (N838_26440).
Step 3: dTDP-4-oxo-6-deoxy-D-glucose <=> dTDP-4-dehydro-beta-L-rhamnose (R06514, EC 5.1.3.13). Catalysed by dTDP-4-dehydrorhamnose 3,5-epimerase: N838_22395, rfbC (N838_26450).
Step 4: dTDP-4-dehydro-beta-L-rhamnose <=> dTDP-L-rhamnose. dTDP-L-rhamnose + NADP+ <=> dTDP-4-dehydro-beta-L-rhamnose + NADPH + H+ (R02777, EC 1.1.1.133). Catalysed by dTDP-4-dehydrorhamnose reductase: rfbD (N838_28670), rfbD (N838_32240).

Reaction sequence 41 (genes listed for only part of it)
Step 1: D-Glucose 1-phosphate <=> UDP-glucose. UTP + D-Glucose 1-phosphate <=> Diphosphate + UDP-glucose (R00289, EC 2.7.7.9). Catalysed by UTP--glucose-1-phosphate uridylyltransferase: galU (N838_04765).
Step 2: UDP-glucose <=> Amylose. Reaction R00292. No gene is listed for this step.
Step 3: From the substrate of step 1: D-Glucose 1-phosphate <=> ADP-glucose. ATP + D-Glucose 1-phosphate <=> Diphosphate + ADP-glucose (R00948, EC 2.7.7.27). Catalysed by glucose-1-phosphate adenylyltransferase: N838_06620, glgC (N838_13335), N838_13515, glgC (N838_21470).
Step 4: ADP-glucose <=> Amylose. ADP-glucose + Amylose <=> ADP + Amylose (R02421, EC 2.4.1.21). Catalysed by starch synthase: glgA (N838_06165), N838_16880, glgA (N838_18945).
Step 5: Amylose <=> Starch (R02110, EC 2.4.1.18). Catalysed by 1,4-alpha-glucan branching enzyme: glgB (N838_18940), glgB (N838_21475).

Reaction sequence 42
Step 1: Octanoyl-[acp] <=> [Lipoyl-carrier protein E2]-N6-octanoyl-L-lysine. Octanoyl-[acp] + Lipoyl-carrier protein E2 <=> [Lipoyl-carrier protein E2]-N6-octanoyl-L-lysine + Acyl-carrier protein (R12427, EC 2.3.1.181). Catalysed by lipoyl(octanoyl) transferase: lipB (N838_02190).
Step 2: [Lipoyl-carrier protein E2]-N6-octanoyl-L-lysine <=> Enzyme N6-(dihydrolipoyl)lysine. [Lipoyl-carrier protein E2]-N6-octanoyl-L-lysine + [Fe-S] cluster scaffold protein carrying a [4Fe-4S]2+ cluster + 2 S-Adenosyl-L-methionine + 2 Reduced [2Fe-2S] ferredoxin + 8 H+ <=> Enzyme N6-(dihydrolipoyl)lysine + [Fe-S] cluster scaffold protein + 2 Hydrogen sulfide + 4 Fe2+ + 2 L-Methionine + 2 5'-Deoxyadenosine + 2 Oxidized [2Fe-2S] ferredoxin (R12423, EC 2.8.1.8). Catalysed by lipoyl synthase: lipA (N838_04785).
Step 3: From the substrate of step 1: Octanoyl-[acp] <=> [Glycine cleavage system H]-N6-octanoyl-L-lysine. Octanoyl-[acp] + Glycine cleavage system H <=> [Glycine cleavage system H]-N6-octanoyl-L-lysine + Acyl-carrier protein (R12428, EC 2.3.1.181). Catalysed by lipoyl(octanoyl) transferase: lipB.
Step 4: [Glycine cleavage system H]-N6-octanoyl-L-lysine <=> Dihydrolipoylprotein. [Glycine cleavage system H]-N6-octanoyl-L-lysine + [Fe-S] cluster scaffold protein carrying a [4Fe-4S]2+ cluster + 2 S-Adenosyl-L-methionine + 2 Reduced [2Fe-2S] ferredoxin + 8 H+ <=> Dihydrolipoylprotein + [Fe-S] cluster scaffold protein + 2 Hydrogen sulfide + 4 Fe2+ + 2 L-Methionine + 2 5'-Deoxyadenosine + 2 Oxidized [2Fe-2S] ferredoxin (R12424, EC 2.8.1.8). Catalysed by lipoyl synthase: lipA.

Reaction sequence 43
Step 1: Dimethylallyl diphosphate + Isopentenyl diphosphate <=> Geranyl diphosphate. Dimethylallyl diphosphate + Isopentenyl diphosphate <=> Diphosphate + Geranyl diphosphate (R01658, EC 2.5.1.1). Catalysed by geranylgeranyl diphosphate synthase, type II: ispA (N838_01565), N838_12380, N838_26610.

This pathway is Metabolic pathways - Thiohalocapsa sp. PB-PSB1.
KEGG pathway thip01100
